Model Exported from COBRA Toolbox (emilpaulitz/PCM): MetaCyc:cyanide detoxification I
Organism: an organism or community that the file does not name
3 reactions.

- H2O, water + 3-Cyano-L-alanine + 0.44804 prot_standard -> L-Asparagine in the chloroplast. L-asparagine hydro-lyase (3-cyanoalanine-forming) (EC 3.5.5.4, 4.2.1.65), no gene assigned. Evidence and GPR from Uniprot or BRENDA
- Cysteine + Hydrogen cyanide + 0.44804 prot_standard -> H+, proton + 3-Cyano-L-alanine + Hydrosulfide in the chloroplast. L-cysteine hydrogen-sulfide-lyase (adding HCN) (EC 4.4.1.9), no gene assigned. Evidence and GPR from Uniprot or BRENDA
- H+, proton + 3-Cyano-L-alanine + Hydrosulfide + 0.44804 prot_standard -> Cysteine + Hydrogen cyanide in the chloroplast. L-cysteine hydrogen-sulfide-lyase (adding HCN) (reversible) (EC 4.4.1.9), no gene assigned. Evidence and GPR from Uniprot or BRENDA